# Biosynthesis of secondary metabolites - Methanococcus vannielii (part 2 of 2)
KEGG pathway mvn01110
Organism: Methanococcus vannielii (Prokaryotes > Archaea > Methanobacteriota > Methanococcus)
The steps and any description are KEGG's general ones. This genome's genes are matched to them by orthology.

## Further reactions
  3-(O-Geranylgeranyl)-sn-glycerol 1-phosphate <=> 2,3-Bis-(O-geranylgeranyl)-sn-glycerol 1-phosphate. Geranylgeranyl diphosphate + 3-(O-Geranylgeranyl)-sn-glycerol 1-phosphate <=> Diphosphate + 2,3-Bis-(O-geranylgeranyl)-sn-glycerol 1-phosphate (R04520, EC 2.5.1.42). Catalysed by geranylgeranylglycerol-phosphate geranylgeranyltransferase: Mevan_0977.
  2,3-Bis-(O-geranylgeranyl)-sn-glycerol 1-phosphate <=> CDP-2,3-bis-(O-geranylgeranyl)-sn-glycerol. CTP + 2,3-Bis-(O-geranylgeranyl)-sn-glycerol 1-phosphate <=> Diphosphate + CDP-2,3-bis-(O-geranylgeranyl)-sn-glycerol (R08966, EC 2.7.7.67). Catalysed by CDP-2,3-bis-(O-geranylgeranyl)-sn-glycerol synthase: Mevan_1000.
  CDP-2,3-bis-(O-geranylgeranyl)-sn-glycerol <=> 2,3-Bis-(O-geranylgeranyl)-sn-glycero-1-phospho-L-serine. CDP-2,3-bis-(O-geranylgeranyl)-sn-glycerol + L-Serine <=> CMP + 2,3-Bis-(O-geranylgeranyl)-sn-glycero-1-phospho-L-serine (R10255, EC 2.7.8.38). Catalysed by archaetidylserine synthase: Mevan_0491.
  2,3-Bis-(O-geranylgeranyl)-sn-glycerol 1-phosphate <=> 2,3-Bis-(O-phytanyl)-sn-glycerol 1-phosphate. 2,3-Bis-(O-phytanyl)-sn-glycerol 1-phosphate + 8 NAD+ <=> 2,3-Bis-(O-geranylgeranyl)-sn-glycerol 1-phosphate + 8 NADH + 8 H+ (R10325, EC 1.3.1.101). Catalysed by digeranylgeranylglycerophospholipid reductase: Mevan_1375.
  2,3-Bis-(O-geranylgeranyl)-sn-glycerol 1-phosphate <=> 2,3-Bis-(O-phytanyl)-sn-glycerol 1-phosphate. 2,3-Bis-(O-phytanyl)-sn-glycerol 1-phosphate + 8 NADP+ <=> 2,3-Bis-(O-geranylgeranyl)-sn-glycerol 1-phosphate + 8 NADPH + 8 H+ (R10326, EC 1.3.1.101). Catalysed by digeranylgeranylglycerophospholipid reductase: Mevan_1375.
  2,3-Bis-(O-geranylgeranyl)-sn-glycerol 1-phosphate <=> 2,3-Bis-(O-phytanyl)-sn-glycerol 1-phosphate. 2,3-Bis-(O-phytanyl)-sn-glycerol 1-phosphate + Acceptor <=> 2,3-Bis-(O-geranylgeranyl)-sn-glycerol 1-phosphate + Reduced acceptor (R10331, EC 1.3.7.11). Catalysed by digeranylgeranylglycerophospholipid reductase: Mevan_1375.
  Glycerone phosphate <=> sn-Glycerol 1-phosphate. sn-Glycerol 1-phosphate + NADP+ <=> Glycerone phosphate + NADPH + H+ (R05680, EC 1.1.1.261). Catalysed by glycerol-1-phosphate dehydrogenase [NAD(P)+]: Mevan_1239.
  Pyruvate <=> Phosphoenolpyruvate. ATP + Pyruvate + H2O <=> AMP + Phosphoenolpyruvate + Orthophosphate (R00199, EC 2.7.9.2). Catalysed by pyruvate, water dikinase: Mevan_0419.
  Pyruvate <=> Phosphoenolpyruvate. ATP + Pyruvate <=> ADP + Phosphoenolpyruvate (R00200, EC 2.7.1.40). Catalysed by pyruvate kinase: Mevan_0916.
  Pyruvate <=> Acetyl-CoA. Pyruvate + CoA + NAD+ <=> Acetyl-CoA + CO2 + NADH + H+ (R00209, EC 1.2.1.104). Catalysed by dihydrolipoyl dehydrogenase: Mevan_0643.
  Pyruvate <=> Acetyl-CoA. 2 Reduced ferredoxin + Acetyl-CoA + CO2 + 2 H+ <=> 2 Oxidized ferredoxin + Pyruvate + CoA (R01196, EC 1.2.7.1, 1.2.7.11). Catalysed by pyruvate ferredoxin oxidoreductase alpha subunit: Mevan_0814; pyruvate ferredoxin oxidoreductase beta subunit: Mevan_0813; pyruvate ferredoxin oxidoreductase delta subunit: Mevan_0815; pyruvate ferredoxin oxidoreductase gamma subunit: Mevan_0816; 2-oxoglutarate/2-oxoacid ferredoxin oxidoreductase subunit alpha: Mevan_1218, Mevan_1317; 2-oxoglutarate/2-oxoacid ferredoxin oxidoreductase subunit beta: Mevan_0626, Mevan_1316.
  4-Coumarate <=> 4-Hydroxystyrene. 4-Coumarate <=> 4-Hydroxystyrene + CO2 (R02952, EC 4.1.1.102). Catalysed by flavin prenyltransferase: Mevan_0866.
  L-Tyrosine <=> 3-(4-Hydroxyphenyl)pyruvate. L-Tyrosine + 2-Oxoglutarate <=> 3-(4-Hydroxyphenyl)pyruvate + L-Glutamate (R00734, EC 2.6.1.1, 2.6.1.9). Catalysed by aspartate aminotransferase: Mevan_0395; histidinol-phosphate aminotransferase: Mevan_0531.
  L-Tyrosine <=> Tyramine. L-Tyrosine <=> Tyramine + CO2 (R00736, EC 4.1.1.25). Catalysed by tyrosine decarboxylase / aspartate 1-decarboxylase: Mevan_1136.
  (S)-2-Acetolactate <=> (R)-Acetoin. (S)-2-Acetolactate <=> (R)-Acetoin + CO2 (R02948, EC 4.1.1.5). Catalysed by acetolactate decarboxylase: Mevan_1486.
  L-Valine <=> 3-Methyl-2-oxobutanoic acid. L-Valine + Pyruvate <=> 3-Methyl-2-oxobutanoic acid + L-Alanine (R01215, EC 2.6.1.66). Catalysed by alanine-synthesizing transaminase: Mevan_0707.
  2-Oxoglutarate <=> (R)-2-Hydroxybutane-1,2,4-tricarboxylate. Acetyl-CoA + H2O + 2-Oxoglutarate <=> (R)-2-Hydroxybutane-1,2,4-tricarboxylate + CoA (R00271, EC 2.3.3.14). Catalysed by methanogen homocitrate synthase: Mevan_1158.
  (R)-2-Hydroxybutane-1,2,4-tricarboxylate <=> (Z)-But-1-ene-1,2,4-tricarboxylate. (R)-2-Hydroxybutane-1,2,4-tricarboxylate <=> (Z)-But-1-ene-1,2,4-tricarboxylate + H2O (R03444, EC 4.2.1.114). Catalysed by methanogen homoaconitase large subunit: Mevan_0789; methanogen homoaconitase small subunit: Mevan_1368.
  2-Oxoglutarate <=> Succinyl-CoA. 2 Reduced ferredoxin + Succinyl-CoA + CO2 + 2 H+ <=> 2 Oxidized ferredoxin + 2-Oxoglutarate + CoA (R01197, EC 1.2.7.11, 1.2.7.3). Catalysed by 2-oxoglutarate/2-oxoacid ferredoxin oxidoreductase subunit alpha: Mevan_1218, Mevan_1317; 2-oxoglutarate/2-oxoacid ferredoxin oxidoreductase subunit beta: Mevan_0626, Mevan_1316; 2-oxoglutarate ferredoxin oxidoreductase subunit delta: Mevan_0989; 2-oxoglutarate ferredoxin oxidoreductase subunit gamma: Mevan_0625.
  2-Oxoglutarate <=> Succinyl-CoA. 2-Oxoglutarate + CoA + NAD+ <=> Succinyl-CoA + CO2 + NADH + H+ (R08549, EC 1.2.1.105). Catalysed by dihydrolipoyl dehydrogenase: Mevan_0643.
  L-Glutamate <=> N-Acetyl-L-glutamate. Acetyl-CoA + L-Glutamate <=> CoA + N-Acetyl-L-glutamate (R00259, EC 2.3.1.1). Catalysed by glutamate N-acetyltransferase / amino-acid N-acetyltransferase: Mevan_0023.
  N-Acetyl-L-glutamate <=> N-Acetyl-L-glutamate 5-phosphate. ATP + N-Acetyl-L-glutamate <=> ADP + N-Acetyl-L-glutamate 5-phosphate (R02649, EC 2.7.2.8). Catalysed by acetylglutamate kinase: Mevan_1078.
  Protoporphyrin <=> Magnesium protoporphyrin. ATP + Protoporphyrin + Magnesium cation + H2O <=> ADP + Orthophosphate + Magnesium protoporphyrin + 2 H+ (R03877, EC 6.6.1.1). Catalysed by magnesium chelatase subunit I: Mevan_0125.
  3-Phospho-D-glycerate <=> 3-Phospho-D-glyceroyl phosphate. ATP + 3-Phospho-D-glycerate <=> ADP + 3-Phospho-D-glyceroyl phosphate (R01512, EC 2.7.2.3). Catalysed by phosphoglycerate kinase: Mevan_0845.
  3-Phospho-D-glycerate <=> 3-Phosphonooxypyruvate. 3-Phospho-D-glycerate + NAD+ <=> 3-Phosphonooxypyruvate + NADH + H+ (R01513, EC 1.1.1.95). Catalysed by D-3-phosphoglycerate dehydrogenase / 2-oxoglutarate reductase: Mevan_0900.
  L-Serine <=> O-Phospho-L-serine. O-Phospho-L-serine + H2O <=> L-Serine + Orthophosphate (R00582, EC 3.1.3.3). Catalysed by phosphoserine phosphatase: Mevan_1695.
  2-(2'-Methylthio)ethylmalic acid <=> 3-(2'-Methylthio)ethylmalic acid (R08620, EC 4.2.1.170). Catalysed by 3-isopropylmalate/(R)-2-methylmalate dehydratase large subunit: Mevan_0471.
  2-Oxo-5-methylthiopentanoic acid <=> Homomethionine. 2-Oxo-5-methylthiopentanoic acid + L-Amino acid <=> Homomethionine + 2-Oxo acid (R08622, EC 2.6.1.-). Catalysed by branched-chain amino acid aminotransferase: Mevan_0408, Mevan_1137.
  L-Homocysteine <=> L-Methionine. 5-Methyltetrahydropteroyltri-L-glutamate + L-Homocysteine <=> Tetrahydropteroyltri-L-glutamate + L-Methionine (R04405, EC 2.1.1.14). Catalysed by 5-methyltetrahydropteroyltriglutamate--homocysteine methyltransferase: Mevan_1388.
  2-Phospho-D-glycerate <=> Phosphoenolpyruvate. 2-Phospho-D-glycerate <=> Phosphoenolpyruvate + H2O (R00658, EC 4.2.1.11). Catalysed by enolase 1/2/3: Mevan_1383.
  2-Phospho-D-glycerate <=> 3-Phospho-D-glycerate (R01518, EC 5.4.2.11, 5.4.2.12). Catalysed by 2,3-bisphosphoglycerate-dependent phosphoglycerate mutase: Mevan_1390; 2,3-bisphosphoglycerate-independent phosphoglycerate mutase: Mevan_0750, Mevan_1117, Mevan_1470.
  Ammonia <=> L-Glutamine. L-Glutamine + H2O <=> L-Glutamate + Ammonia (R00256, EC 3.5.1.2, 6.3.5.5). Catalysed by carbamoyl-phosphate synthase large subunit: Mevan_0341; carbamoyl-phosphate synthase small subunit: Mevan_0901; phosphoribosylformylglycinamidine synthase subunit PurQ / glutaminase: Mevan_1182.
  ADP <=> ATP. ATP + NDP <=> ADP + Nucleoside triphosphate (R00331, EC 2.7.4.6). Catalysed by nucleoside-diphosphate kinase: Mevan_1295.
  N-Acetyl-L-glutamate 5-semialdehyde <=> N-Acetyl-L-glutamate 5-phosphate. N-Acetyl-L-glutamate 5-semialdehyde + Orthophosphate + NADP+ <=> N-Acetyl-L-glutamate 5-phosphate + NADPH + H+ (R03443, EC 1.2.1.38). Catalysed by N-acetyl-gamma-glutamyl-phosphate reductase: Mevan_1121.
  S-Adenosylmethioninamine + Putrescine <=> Spermidine. S-Adenosylmethioninamine + Putrescine <=> 5'-Methylthioadenosine + Spermidine (R01920, EC 2.5.1.16). Catalysed by spermidine synthase: Mevan_0896.
  D-Ribulose 5-phosphate <=> D-Xylulose 5-phosphate (R01529, EC 5.1.3.1). Catalysed by ribulose-phosphate 3-epimerase: Mevan_0439.
  D-Fructose 1,6-bisphosphate <=> Glycerone phosphate + D-Glyceraldehyde 3-phosphate (R01068, EC 4.1.2.13). Catalysed by fructose 1,6-bisphosphate aldolase/phosphatase: Mevan_1328; fructose-bisphosphate aldolase / 6-deoxy-5-ketofructose 1-phosphate synthase: Mevan_1304; fructose-bisphosphate aldolase / 2-amino-3,7-dideoxy-D-threo-hept-6-ulosonate synthase: Mevan_1506.
  D-Glyceraldehyde 3-phosphate <=> Glycerone phosphate (R01015, EC 5.3.1.1). Catalysed by triosephosphate isomerase (TIM): Mevan_1505.
  D-Glyceraldehyde 3-phosphate <=> 3-Phospho-D-glyceroyl phosphate. D-Glyceraldehyde 3-phosphate + Orthophosphate + NAD+ <=> 3-Phospho-D-glyceroyl phosphate + NADH + H+ (R01061, EC 1.2.1.59). Catalysed by glyceraldehyde-3-phosphate dehydrogenase (NAD(P)+) (phosphorylating): Mevan_1336.
  D-Glyceraldehyde 3-phosphate <=> 3-Phospho-D-glyceroyl phosphate. D-Glyceraldehyde 3-phosphate + Orthophosphate + NADP+ <=> 3-Phospho-D-glyceroyl phosphate + NADPH + H+ (R01063, EC 1.2.1.59). Catalysed by glyceraldehyde-3-phosphate dehydrogenase (NAD(P)+) (phosphorylating): Mevan_1336.
  D-Glyceraldehyde 3-phosphate + D-Fructose 6-phosphate <=> D-Erythrose 4-phosphate + D-Xylulose 5-phosphate. D-Fructose 6-phosphate + D-Glyceraldehyde 3-phosphate <=> D-Erythrose 4-phosphate + D-Xylulose 5-phosphate (R01067, EC 2.2.1.1). Catalysed by transketolase: Mevan_0438, Mevan_0440.
  D-Glyceraldehyde 3-phosphate + Sedoheptulose 7-phosphate <=> D-Xylulose 5-phosphate + D-Ribose 5-phosphate. Sedoheptulose 7-phosphate + D-Glyceraldehyde 3-phosphate <=> D-Ribose 5-phosphate + D-Xylulose 5-phosphate (R01641, EC 2.2.1.1). Catalysed by transketolase: Mevan_0438, Mevan_0440.
  D-Ribose 5-phosphate <=> 5-Phospho-alpha-D-ribose 1-diphosphate. ATP + D-Ribose 5-phosphate <=> AMP + 5-Phospho-alpha-D-ribose 1-diphosphate (R01049, EC 2.7.6.1). Catalysed by ribose-phosphate pyrophosphokinase: Mevan_1398.
  D-Ribose 5-phosphate <=> D-Ribulose 5-phosphate (R01056, EC 5.3.1.6). Catalysed by ribose 5-phosphate isomerase A: Mevan_0505.
  D-Glyceraldehyde 3-phosphate + Sedoheptulose 7-phosphate <=> D-Erythrose 4-phosphate + D-Fructose 6-phosphate. Sedoheptulose 7-phosphate + D-Glyceraldehyde 3-phosphate <=> D-Erythrose 4-phosphate + D-Fructose 6-phosphate (R08575, EC 2.2.1.2). Catalysed by transaldolase: Mevan_0618.
  D-Fructose 6-phosphate <=> D-Fructose 1,6-bisphosphate. D-Fructose 1,6-bisphosphate + H2O <=> D-Fructose 6-phosphate + Orthophosphate (R00762, EC 3.1.3.11). Catalysed by fructose 1,6-bisphosphate aldolase/phosphatase: Mevan_1328.
  D-Fructose 1,6-bisphosphate <=> 6-Deoxy-5-ketofructose 1-phosphate. Methylglyoxal + D-Fructose 1,6-bisphosphate <=> D-Glyceraldehyde 3-phosphate + 6-Deoxy-5-ketofructose 1-phosphate (R10049, EC 2.2.1.11). Catalysed by fructose-bisphosphate aldolase / 6-deoxy-5-ketofructose 1-phosphate synthase: Mevan_1304.
  L-Aspartate 4-semialdehyde + 6-Deoxy-5-ketofructose 1-phosphate <=> 2-Amino-3,7-dideoxy-D-threo-hept-6-ulosonic acid. L-Aspartate 4-semialdehyde + 6-Deoxy-5-ketofructose 1-phosphate <=> 2-Amino-3,7-dideoxy-D-threo-hept-6-ulosonic acid + Hydroxypyruvaldehyde phosphate (R08568, EC 2.2.1.10). Catalysed by fructose-bisphosphate aldolase / 2-amino-3,7-dideoxy-D-threo-hept-6-ulosonate synthase: Mevan_1506.
  2-Amino-3,7-dideoxy-D-threo-hept-6-ulosonic acid <=> 3-Dehydroquinate. 2-Amino-3,7-dideoxy-D-threo-hept-6-ulosonic acid + H2O + NAD+ <=> 3-Dehydroquinate + Ammonia + NADH + H+ (R08569, EC 1.4.1.24). Catalysed by 3-dehydroquinate synthase II: Mevan_1215.
  D-Fructose 6-phosphate <=> D-Fructose 1,6-bisphosphate. ADP + D-Fructose 6-phosphate <=> AMP + D-Fructose 1,6-bisphosphate (R05805, EC 2.7.1.146). Catalysed by ADP-dependent phosphofructokinase/glucokinase: Mevan_0606.
  L-2-Aminoadipate <=> 2-Oxoadipate. L-2-Aminoadipate + 2-Oxoglutarate <=> 2-Oxoadipate + L-Glutamate (R01939, EC 2.6.1.39). Catalysed by 2-aminoadipate transaminase: Mevan_1108.
  2-Oxoadipate <=> Glutaryl-CoA. 2-Oxoadipate + CoA + NAD+ <=> Glutaryl-CoA + CO2 + NADH + H+ (R01933, EC 1.2.1.-). Catalysed by dihydrolipoyl dehydrogenase: Mevan_0643.
  Sirohydrochlorin <=> Nickel-sirohydrochlorin. Sirohydrochlorin + Nickel(2+) <=> Nickel-sirohydrochlorin + 2 H+ (R11626, EC 4.99.1.11). Catalysed by sirohydrochlorin cobalto/nickelchelatase: Mevan_1169.
  Nickel-sirohydrochlorin a,c-diamide <=> 15,17(3)-Seco-F430-17(3)-acid. ATP + Nickel-sirohydrochlorin a,c-diamide + 3 Reduced acceptor + H2O <=> ADP + Orthophosphate + 15,17(3)-Seco-F430-17(3)-acid + 3 Acceptor (R11628, EC 6.3.3.7). Catalysed by Ni-sirohydrochlorin a,c-diamide reductive cyclase subunit CfbD: Mevan_1413.
  15,17(3)-Seco-F430-17(3)-acid <=> Coenzyme F430. 15,17(3)-Seco-F430-17(3)-acid + ATP <=> Coenzyme F430 + ADP + Orthophosphate (R11629, EC 6.4.1.9). Catalysed by coenzyme F430 synthetase: Mevan_1177.
  Indole <=> L-Tryptophan. L-Serine + Indole <=> L-Tryptophan + H2O (R00674, EC 4.2.1.20). Catalysed by tryptophan synthase alpha chain: Mevan_0327; tryptophan synthase beta chain: Mevan_0328.
  S-Adenosyl-L-methionine <=> S-Adenosylmethioninamine. S-Adenosyl-L-methionine + H+ <=> S-Adenosylmethioninamine + CO2 (R00178, EC 4.1.1.50). Catalysed by S-adenosylmethionine decarboxylase: Mevan_0895.
  meso-2,6-Diaminoheptanedioate <=> L-2-Amino-6-oxoheptanedioate. meso-2,6-Diaminoheptanedioate + NADP+ + H2O <=> L-2-Amino-6-oxoheptanedioate + Ammonia + NADPH + H+ (R02755, EC 1.4.1.16). Catalysed by diaminopimelate dehydrogenase: Mevan_0344.
  L-Arginine <=> Agmatine. L-Arginine <=> Agmatine + CO2 (R00566, EC 4.1.1.19). Catalysed by arginine decarboxylase: Mevan_0894.
  Agmatine <=> Putrescine. Agmatine + H2O <=> Putrescine + Urea (R01157, EC 3.5.3.11). Catalysed by agmatinase: Mevan_0897.
  Prephenate <=> 3-(4-Hydroxyphenyl)pyruvate. Prephenate + NAD+ <=> 3-(4-Hydroxyphenyl)pyruvate + CO2 + NADH + H+ (R01728, EC 1.3.1.12). Catalysed by prephenate dehydrogenase: Mevan_0827.
  (S)-Malate <=> Fumarate. (S)-Malate <=> Fumarate + H2O (R01082, EC 4.2.1.2). Catalysed by fumarate hydratase subunit alpha: Mevan_1135; fumarate hydratase subunit beta: Mevan_0862.
  alpha-D-Glucose 6-phosphate <=> beta-D-Glucose 6-phosphate (R02739, EC 5.3.1.9). Catalysed by glucose-6-phosphate isomerase: Mevan_0605.
  alpha-D-Glucose 6-phosphate <=> beta-D-Fructose 6-phosphate (R02740, EC 5.3.1.9). Catalysed by glucose-6-phosphate isomerase: Mevan_0605.
  alpha-D-Glucose 6-phosphate <=> D-Fructose 6-phosphate (R13199, EC 5.3.1.9). Catalysed by glucose-6-phosphate isomerase: Mevan_0605.
  D-Glucose 6-phosphate <=> D-Fructose 6-phosphate (R00771, EC 5.3.1.9). Catalysed by glucose-6-phosphate isomerase: Mevan_0605.
  Starch <=> D-Glucose 1-phosphate. Starch + Orthophosphate <=> Amylose + D-Glucose 1-phosphate (R02111, EC 2.4.1.1). Catalysed by glycogen phosphorylase: Mevan_0535.
  Starch <=> Maltose + Dextrin. Starch <=> Dextrin + Maltose (R02112, EC 3.2.1.1). Catalysed by alpha-amylase: Mevan_0601.
  Maltodextrin <=> Maltose. Maltodextrin + H2O <=> Maltose (R11262, EC 3.2.1.1). Catalysed by alpha-amylase: Mevan_0601.
  L-Homoserine <=> O-Succinyl-L-homoserine. Succinyl-CoA + L-Homoserine <=> CoA + O-Succinyl-L-homoserine (R01777, EC 2.3.1.46). Catalysed by homoserine O-acetyltransferase/O-succinyltransferase: Mevan_0172.
  Succinate <=> Succinyl-CoA. ATP + Succinate + CoA <=> ADP + Orthophosphate + Succinyl-CoA (R00405, EC 6.2.1.5). Catalysed by succinyl-CoA synthetase alpha subunit: Mevan_0157; succinyl-CoA synthetase beta subunit: Mevan_0430.
  Succinate <=> Fumarate. Fumarate + Coenzyme M + Coenzyme B <=> Succinate + Coenzyme M 7-mercaptoheptanoylthreonine-phosphate heterodisulfide (R10660, EC 1.3.4.1). Catalysed by fumarate reductase (CoM/CoB) subunit A: Mevan_0588; fumarate reductase (CoM/CoB) subunit B: Mevan_0390.
  Aminofructose 6-phosphate <=> Iminoerythrose 4-phosphate. Aminofructose 6-phosphate + D-Ribose 5-phosphate <=> Iminoerythrose 4-phosphate + Sedoheptulose 7-phosphate (R06590, EC 2.2.1.1). Catalysed by transketolase: Mevan_0438, Mevan_0440.
  AMP <=> ADP. ATP + AMP <=> 2 ADP (R00127, EC 2.7.4.3). Catalysed by adenylate kinase: Mevan_0354; adenylate kinase: Mevan_0847.
  IMP <=> 1-(5'-Phosphoribosyl)-5-formamido-4-imidazolecarboxamide. IMP + H2O <=> 1-(5'-Phosphoribosyl)-5-formamido-4-imidazolecarboxamide (R01127, EC 3.5.4.10). Catalysed by IMP cyclohydrolase: Mevan_0620.
  IMP <=> Xanthosine 5'-phosphate. IMP + NAD+ + H2O <=> Xanthosine 5'-phosphate + NADH + H+ (R01130, EC 1.1.1.205). Catalysed by IMP dehydrogenase: Mevan_1138.
  Xanthosine 5'-phosphate <=> Xanthosine. Xanthosine 5'-phosphate + H2O <=> Xanthosine + Orthophosphate (R02719, EC 3.1.3.5). Catalysed by 5'/3'-nucleotidase: Mevan_0374.
  L-Asparagine <=> L-Aspartate. ATP + L-Aspartate + L-Glutamine + H2O <=> AMP + Diphosphate + L-Asparagine + L-Glutamate (R00578, EC 6.3.5.4). Catalysed by asparagine synthase (glutamine-hydrolysing): Mevan_0211.
  5-Phosphoribosylamine <=> 5-Phospho-alpha-D-ribose 1-diphosphate. 5-Phosphoribosylamine + Diphosphate + L-Glutamate <=> L-Glutamine + 5-Phospho-alpha-D-ribose 1-diphosphate + H2O (R01072, EC 2.4.2.14). Catalysed by amidophosphoribosyltransferase: Mevan_0468.
  L-Leucine <=> 4-Methyl-2-oxopentanoate. L-Leucine + 2-Oxoglutarate <=> 4-Methyl-2-oxopentanoate + L-Glutamate (R01090, EC 2.6.1.42). Catalysed by branched-chain amino acid aminotransferase: Mevan_0408, Mevan_1137.
  beta-D-Glucose <=> beta-D-Glucose 6-phosphate. beta-D-Glucose + ADP <=> beta-D-Glucose 6-phosphate + AMP (R09086, EC 2.7.1.147). Catalysed by ADP-dependent phosphofructokinase/glucokinase: Mevan_0606.
  Homoisocitrate <=> 2-Oxoadipate. Homoisocitrate + NAD+ <=> 2-Oxoadipate + CO2 + NADH + H+ (R01934, EC 1.1.1.87). Catalysed by methanogen homoisocitrate dehydrogenase: Mevan_0040.
  N-Acetylornithine <=> N-Acetyl-L-glutamate 5-semialdehyde. N-Acetylornithine + 2-Oxoglutarate <=> N-Acetyl-L-glutamate 5-semialdehyde + L-Glutamate (R02283, EC 2.6.1.11). Catalysed by acetylornithine/N-succinyldiaminopimelate aminotransferase: Mevan_0426.
  5-Phosphoribosylamine <=> 5'-Phosphoribosylglycinamide. ATP + 5-Phosphoribosylamine + Glycine <=> ADP + Orthophosphate + 5'-Phosphoribosylglycinamide (R04144, EC 6.3.4.13). Catalysed by phosphoribosylamine---glycine ligase: Mevan_1379.
  5'-Phosphoribosyl-N-formylglycinamide <=> 2-(Formamido)-N1-(5'-phosphoribosyl)acetamidine. ATP + 5'-Phosphoribosyl-N-formylglycinamide + L-Glutamine + H2O <=> ADP + Orthophosphate + 2-(Formamido)-N1-(5'-phosphoribosyl)acetamidine + L-Glutamate (R04463, EC 6.3.5.3). Catalysed by phosphoribosylformylglycinamidine synthase subunit PurQ / glutaminase: Mevan_1182; phosphoribosylformylglycinamidine synthase subunit PurSL: Mevan_1183.
  2-(Formamido)-N1-(5'-phosphoribosyl)acetamidine <=> Aminoimidazole ribotide. ATP + 2-(Formamido)-N1-(5'-phosphoribosyl)acetamidine <=> ADP + Orthophosphate + Aminoimidazole ribotide (R04208, EC 6.3.3.1). Catalysed by phosphoribosylformylglycinamidine cyclo-ligase: Mevan_0568.
  5-Carboxyamino-1-(5-phospho-D-ribosyl)imidazole <=> 1-(5-Phospho-D-ribosyl)-5-amino-4-imidazolecarboxylate (R07405, EC 5.4.99.18). Catalysed by 5-(carboxyamino)imidazole ribonucleotide mutase: Mevan_1293.
  1-(5-Phospho-D-ribosyl)-5-amino-4-imidazolecarboxylate <=> 1-(5'-Phosphoribosyl)-5-amino-4-(N-succinocarboxamide)-imidazole. ATP + 1-(5-Phospho-D-ribosyl)-5-amino-4-imidazolecarboxylate + L-Aspartate <=> ADP + Orthophosphate + 1-(5'-Phosphoribosyl)-5-amino-4-(N-succinocarboxamide)-imidazole (R04591, EC 6.3.2.6). Catalysed by phosphoribosylaminoimidazole-succinocarboxamide synthase: Mevan_1694.
  1-(5'-Phosphoribosyl)-5-amino-4-(N-succinocarboxamide)-imidazole <=> 1-(5'-Phosphoribosyl)-5-amino-4-imidazolecarboxamide. 1-(5'-Phosphoribosyl)-5-amino-4-(N-succinocarboxamide)-imidazole <=> Fumarate + 1-(5'-Phosphoribosyl)-5-amino-4-imidazolecarboxamide (R04559, EC 4.3.2.2). Catalysed by adenylosuccinate lyase: Mevan_0294.
  1-(5'-Phosphoribosyl)-5-amino-4-imidazolecarboxamide <=> 1-(5'-Phosphoribosyl)-5-formamido-4-imidazolecarboxamide. Formate + ATP + 1-(5'-Phosphoribosyl)-5-amino-4-imidazolecarboxamide <=> ADP + Orthophosphate + 1-(5'-Phosphoribosyl)-5-formamido-4-imidazolecarboxamide (R06975, EC 6.3.4.23). Catalysed by 5-formaminoimidazole-4-carboxamide-1-(beta)-D-ribofuranosyl 5'-monophosphate synthetase: Mevan_0683.
  5'-Phosphoribosylglycinamide <=> 5'-Phosphoribosyl-N-formylglycinamide. Formate + ATP + 5'-Phosphoribosylglycinamide <=> ADP + Orthophosphate + 5'-Phosphoribosyl-N-formylglycinamide (R06974, EC 6.3.1.21). Catalysed by phosphoribosylglycinamide formyltransferase 2: Mevan_1128.
  Homoisocitrate <=> (Z)-But-1-ene-1,2,4-tricarboxylate. Homoisocitrate <=> (Z)-But-1-ene-1,2,4-tricarboxylate + H2O (R04371, EC 4.2.1.114). Catalysed by methanogen homoaconitase large subunit: Mevan_0789; methanogen homoaconitase small subunit: Mevan_1368.
  alpha-D-Glucose <=> alpha-D-Glucose 6-phosphate. alpha-D-Glucose + ADP <=> alpha-D-Glucose 6-phosphate + AMP (R09085, EC 2.7.1.147). Catalysed by ADP-dependent phosphofructokinase/glucokinase: Mevan_0606.
  UDP-glucose <=> D-Glucose 1-phosphate. UTP + D-Glucose 1-phosphate <=> Diphosphate + UDP-glucose (R00289, EC 2.7.7.9). Catalysed by UTP--glucose-1-phosphate uridylyltransferase: Mevan_0416.
  Enzyme N6-(dihydrolipoyl)lysine + NAD+ <=> Enzyme N6-(lipoyl)lysine + NADH + H+ (R07618, EC 1.8.1.4). Catalysed by dihydrolipoyl dehydrogenase: Mevan_0643.

## Other genes on the map
  Mevan_0533: LOR/SDH bifunctional protein conserved domain protein [K28013; EC 4.3.1.12]

## Modules complete in this genome
  Lysine biosynthesis, DAP aminotransferase pathway, aspartate => lysine (M00527)
  Valine/isoleucine biosynthesis, pyruvate => valine / 2-oxobutanoate => isoleucine (M00019)
  Cysteine biosynthesis, serine => cysteine (M00021)
  Tryptophan biosynthesis, chorismate => tryptophan (M00023)
  C10-C20 isoprenoid biosynthesis, bacteria (M00364)
  C10-C20 isoprenoid biosynthesis, archaea (M00365)
  Threonine biosynthesis, aspartate => homoserine => threonine (M00018)
  Leucine biosynthesis, 2-oxoisovalerate => 2-oxoisocaproate (M00432)
  C5 isoprenoid biosynthesis, mevalonate pathway, archaea (M00849)

## Related pathways
  Glycolysis / Gluconeogenesis; Citrate cycle (TCA cycle); Pentose phosphate pathway; Ascorbate and aldarate metabolism; Arginine biosynthesis; Purine metabolism; Alanine, aspartate and glutamate metabolism; Glycine, serine and threonine metabolism; Monobactam biosynthesis; Cysteine and methionine metabolism; Valine, leucine and isoleucine degradation; Valine, leucine and isoleucine biosynthesis; Lysine biosynthesis; Histidine metabolism; Tryptophan metabolism; Phenylalanine, tyrosine and tryptophan biosynthesis; Novobiocin biosynthesis; Starch and sucrose metabolism; Glycerophospholipid metabolism; Glyoxylate and dicarboxylate metabolism; Butanoate metabolism; Riboflavin metabolism; Pantothenate and CoA biosynthesis; Porphyrin metabolism; Terpenoid backbone biosynthesis; Biosynthesis of various plant secondary metabolites
